One subsystem of 1514105.0 (lanl/friendlyNets), a genome-scale metabolic model of Erysipelothrix larvae: 22 reactions and 7 genes.
The model file names no subsystems; reactions are grouped by the subsystem or pathway that their identifiers have in BiGG, VMH, KEGG or MetaCyc, so a group may be only a fragment of its pathway.

1. (3R)-3-Hydroxybutanoyl-[acyl-carrier-protein] hydro-lyase, EC 2.3.1.85, 2.3.1.86, 4.2.1.58
   (R)-3-Hydroxyoctanoyl-[acyl-carrier protein] <=> (2E)-Octenoyl-[acp] + H2O  (cytosol)
   Genes: WP_067634063.1

2. (3R)-3-Hydroxybutanoyl-[acyl-carrier-protein] hydro-lyase, EC 4.2.1.58
   (R)-3-Hydroxybutanoyl-[acyl-carrier protein] <=> But-2-enoyl-[acyl-carrier protein] + H2O  (cytosol)
   Genes: WP_067634063.1

3. (3R)-3-Hydroxypalmitoyl-[acyl-carrier-protein] hydro-lyase, EC 2.3.1.85, 2.3.1.86, 4.2.1.59
   HMA <=> (2E)-Tetradecenoyl-[acp] + H2O  (cytosol)
   Genes: WP_067634063.1

4. (3R)-3-Hydroxypalmitoyl-[acyl-carrier-protein]:NADP+ oxidoreductase, EC 1.1.1.100, 2.3.1.85, 2.3.1.86
   R-3-hydroxypalmitoyl-acyl-carrierprotein- + NADP <=> 3-oxohexadecanoyl-acp + NADPH  (cytosol)
   Genes: WP_067634069.1

5. (3R)-3-Hydroxydodecanoyl-[acyl-carrier-protein]:NADP+ oxidoreductase, EC 1.1.1.100, 2.3.1.85, 2.3.1.86
   D-3-Hydroxydodecanoyl-[acp] + NADP <=> NADPH + 3-oxododecanoyl-acp  (cytosol)
   Genes: WP_067634069.1

6. (3R)-3-Hydroxydecanoyl-[acyl-carrier-protein]:NADP+ oxidoreductase, EC 1.1.1.100, 2.3.1.85, 2.3.1.86
   (R)-3-Hydroxydecanoyl-[acyl-carrier protein] + NADP <=> 3-oxodecanoyl-acp + NADPH + H+  (cytosol)
   Genes: WP_067634069.1

7. (3R)-3-Hydroxyhexanoyl-[acyl-carrier-protein]:NADP+ oxidoreductase, EC 1.1.1.100, 2.3.1.85, 2.3.1.86
   D-3-Hydroxyhexanoyl-[acp] + NADP <=> NADPH + 3-Oxohexanoyl-[acp]  (cytosol)
   Genes: WP_067634069.1

8. (3R)-3-Hydroxybutanoyl-[acyl-carrier-protein] hydro-lyase, EC 2.3.1.85, 2.3.1.86, 4.2.1.58
   D-3-Hydroxyhexanoyl-[acp] <=> (2E)-Hexenoyl-[acp] + H2O  (cytosol)
   Genes: WP_067634063.1

9. (3R)-3-Hydroxybutanoyl-[acyl-carrier protein]:NADP+ oxidoreductase, EC 1.1.1.100, 2.3.1.85, 2.3.1.86
   NADP + (R)-3-Hydroxybutanoyl-[acyl-carrier protein] <=> NADPH + Acetoacetyl-ACP  (cytosol)
   Genes: WP_067634069.1

10. (3R)-3-Hydroxytetradecanoyl-[acyl-carrier-protein]:NADP+ oxidoreductase, EC 1.1.1.100, 2.3.1.85, 2.3.1.86
   NADP + HMA <=> NADPH + 3-oxotetradecanoyl-acp  (cytosol)
   Genes: WP_067634069.1

11. (3R)-3-Hydroxybutanoyl-[acyl-carrier-protein] hydro-lyase, EC 2.3.1.85, 2.3.1.86, 4.2.1.58
   D-3-Hydroxydodecanoyl-[acp] <=> (2E)-Dodecenoyl-[acp] + H2O  (cytosol)
   Genes: WP_067634063.1

12. Acetyl-CoA:carbon-dioxide ligase (ADP-forming), EC 6.4.1.2
   ATP + Acetyl-CoA + H2CO3 => ADP + Phosphate + H+ + Malonyl-CoA  (cytosol)
   Genes: WP_078055161.1 or WP_099091547.1

13. Malonyl-CoA:[acyl-carrier-protein] S-malonyltransferase, EC 2.3.1.39, 2.3.1.85, 2.3.1.86
   H+ + Malonyl-CoA + ACP <=> CoA + Malonyl-acyl-carrierprotein-  (cytosol)
   Genes: WP_067634071.1

14. butyryl-[acyl-carrier protein]:malonyl-[acyl-carrier-protein] C-acyltransferase (decarboxylating), EC 2.3.1.179, 2.3.1.180, 2.3.1.41
   Butyryl-ACP + Malonyl-acyl-carrierprotein- => 3-Oxohexanoyl-[acp] + CO2 + ACP  (cytosol)
   Genes: WP_067634066.1

15. hexanoyl-[acyl-carrier protein]:malonyl-[acyl-carrier-protein] C-acyltransferase (decarboxylating), EC 2.3.1.179, 2.3.1.180, 2.3.1.41
   Hexanoyl-ACP + H+ + Malonyl-acyl-carrierprotein- => 3-oxooctanoyl-acp + CO2 + ACP  (cytosol)
   Genes: WP_067634066.1

16. (3R)-3-Hydroxyoctanoyl-[acyl-carrier-protein]:NADP+ oxidoreductase, EC 1.1.1.100, 2.3.1.85, 2.3.1.86
   NADP + (R)-3-Hydroxyoctanoyl-[acyl-carrier protein] <=> NADPH + H+ + 3-oxooctanoyl-acp  (cytosol)
   Genes: WP_067634069.1

17. FabH, EC 2.3.1.180
   Acetyl-CoA + Malonyl-acyl-carrierprotein- => Acetoacetyl-ACP + CoA + CO2  (cytosol)
   Genes: WP_067634076.1

18. Decanoyl-[acyl-carrier protein]:malonyl-[acyl-carrier-protein] C-acyltransferase (decarboxylating), EC 2.3.1.179, 2.3.1.180, 2.3.1.41
   Decanoyl-ACP + Malonyl-acyl-carrierprotein- => 3-oxododecanoyl-acp + CO2 + ACP  (cytosol)
   Genes: WP_067634066.1

19. dodecanoyl-[acyl-carrier-protein]:malonyl-[acyl-carrier-protein] C-acyltransferase (decarboxylating), EC 2.3.1.179, 2.3.1.180, 2.3.1.41
   Dodecanoyl-ACP + Malonyl-acyl-carrierprotein- => 3-oxotetradecanoyl-acp + CO2 + ACP  (cytosol)
   Genes: WP_067634066.1

20. Acyl-[acyl-carrier-protein]:malonyl-[acyl-carrier-protein] C-acyltransferase (decarboxylating), EC 2.3.1.179, 2.3.1.180, 2.3.1.41
   Acetyl-ACP + Malonyl-acyl-carrierprotein- => CO2 + Acetoacetyl-ACP + ACP  (cytosol)
   Genes: WP_067634066.1

21. Tetradecanoyl-[acyl-carrier protein]:malonyl-[acyl-carrier-protein] C-acyltransferase (decarboxylating), EC 2.3.1.179, 2.3.1.180, 2.3.1.41
   Myristoyl-ACP + Malonyl-acyl-carrierprotein- => CO2 + 3-oxohexadecanoyl-acp + ACP  (cytosol)
   Genes: WP_067634066.1

22. Octanoyl-[acyl-carrier protein]:malonyl-[acyl-carrier-protein] C-acyltransferase (decarboxylating), EC 2.3.1.179, 2.3.1.180, 2.3.1.41
   Octanoyl-ACP + Malonyl-acyl-carrierprotein- => CO2 + 3-oxodecanoyl-acp + ACP  (cytosol)
   Genes: WP_067634066.1

Subsystem: Fatty acid biosynthesis